O-glycan degradation in Streptococcus mutans AC4446
Subsystem of AGORA2 Streptococcus mutans AC4446, a genome-scale metabolic model of Streptococcus mutans AC4446, version 2.01. It holds 5 reactions and 2 genes.

1. GD1b synthase
   CMP-N-acetyl-beta-neuraminate(2-) + ganglioside GM1 <-> CMP + GD1b + H+  (cytosol)
   Genes: D819_RS07175

2. GD2 synthase
   N-Acetyl-D-galactosaminyl-1,4-beta-N-acetylneuraminyl-2,3-alpha-D- galactosyl-1,4-beta-D-glucosylceramide + CMP-N-acetyl-beta-neuraminate(2-) <-> CMP + GD2 + H+  (cytosol)
   Genes: D819_RS07175

3. GQ1 synthase
   CMP-N-acetyl-beta-neuraminate(2-) + GT1a <-> CMP + GQ1 + H+  (cytosol)
   Genes: D819_RS07175

4. GT1b synthase
   CMP-N-acetyl-beta-neuraminate(2-) + N-acetylneuraminosyl-D-galactosyl-N-acetyl-D-galactosaminyl-(N-acetylneuraminosyl)-D-galactosyl-D-glucosylceramide dianion <-> CMP + GT1b + H+  (cytosol)
   Genes: D819_RS07175

5. Sialidase, Cytosol (Neu2)
   GT1b + H2O -> N-acetylneuraminate + GD1b  (cytosol)
   Genes: D819_RS05385

Genes: D819_RS07175, D819_RS05385